Pathway: Nucleotide metabolism - Desulfitobacterium elongatum NIT-TF6
KEGG pathway delo01232
Organism: Desulfitobacterium elongatum NIT-TF6
The steps and any description are KEGG's general ones. This genome's genes are matched to them by orthology.
Only part of this genome's gene assignments is listed here.
Class: Pathway map

Reactions:
dUMP => dTMP. 5,10-Methylenetetrahydrofolate + dUMP + NADPH + H+ <=> Tetrahydrofolate + dTMP + NADP+ (R06613, EC 2.1.1.148). Catalysed by thymidylate synthase (FAD): thyX (DESULF6_42330).
Xanthosine 5'-phosphate => GMP. ATP + Xanthosine 5'-phosphate + Ammonia <=> AMP + Diphosphate + GMP (R01230, EC 6.3.5.2). Catalysed by GMP synthase (glutamine-hydrolysing): guaA (DESULF6_33980).
Xanthosine 5'-phosphate => GMP. ATP + Xanthosine 5'-phosphate + L-Glutamine + H2O <=> AMP + Diphosphate + GMP + L-Glutamate (R01231, EC 6.3.5.2). Catalysed by GMP synthase (glutamine-hydrolysing): guaA.
Hypoxanthine => IMP. IMP + Diphosphate <=> Hypoxanthine + 5-Phospho-alpha-D-ribose 1-diphosphate (R01132, EC 2.4.2.8). Catalysed by hypoxanthine phosphoribosyltransferase: hpt (DESULF6_33990).
Guanine => GMP. GMP + Diphosphate <=> Guanine + 5-Phospho-alpha-D-ribose 1-diphosphate (R01229, EC 2.4.2.8). Catalysed by hypoxanthine phosphoribosyltransferase: hpt.
Uracil => UMP. UMP + Diphosphate <=> Uracil + 5-Phospho-alpha-D-ribose 1-diphosphate (R00966, EC 2.4.2.9). Catalysed by pyrimidine operon attenuation protein / uracil phosphoribosyltransferase: pyrR (DESULF6_11320).
Xanthine => Xanthosine 5'-phosphate. Xanthosine 5'-phosphate + Diphosphate <=> Xanthine + 5-Phospho-alpha-D-ribose 1-diphosphate (R02142, EC 2.4.2.8). Catalysed by hypoxanthine phosphoribosyltransferase: hpt.
